One subsystem of metacyc_16_0_correct_with_REVERSE (sthiele/pyasp), a genome-scale metabolic model of an organism or community that the file does not name: 5 reactions.
The model file names no subsystems; reactions are grouped by the subsystem or pathway that their identifiers have in BiGG, VMH, KEGG or MetaCyc, so a group may be only a fragment of its pathway.

1. RXN-11390
   chanoclavine 1: C16H21N2O => agroclavine: C18H23N2  (CCO-CYTOSOL)

2. RXN-11411
   agroclavine: C18H23N2 => elymoclavine: C16H19N2O  (CCO-CYTOSOL)

3. RXN-11394
   elymoclavine: C16H19N2O + oxygen: O2 => H+: H + paspalate: C16H16N2O2 + H2O: H2O  (CCO-CYTOSOL)

4. RXN-11395
   paspalate: C16H16N2O2 => lysergate: C16H16N2O2  (CCO-CYTOSOL)

5. RXN-11399
   lysergate: C16H16N2O2 + L-alanine: C3H7NO2 + L-phenylalanine: C9H11NO2 + L-proline: C5H9NO2 => ergotamine: C33H36N5O5 + 3 H2O: H2O + H+: H  (CCO-CYTOSOL)

Subsystem: ergotamine biosynthesis